KBase model GCF_000270145.1: Glycolysis / Gluconeogenesis
Organism: Streptococcus gallolyticus subsp. gallolyticus ATCC 43143
20 reactions and 29 genes.
The model file names no subsystems; reactions are grouped by the subsystem or pathway that their identifiers have in BiGG, VMH, KEGG or MetaCyc, so a group may be only a fragment of its pathway.

reaction | equation | compartment | EC | gene rule | PMID
rxn00247_c0: ATP:oxaloacetate carboxy-lyase (transphosphorylating;phosphoenolpyruvate-forming) | ATP + Oxaloacetate => ADP + CO2 + Phosphoenolpyruvate | cytosol | 4.1.1.49 | SGGB_RS03920 | -
rxn00148_c0: ATP:pyruvate 2-O-phosphotransferase | ATP + Pyruvate <=> ADP + Phosphoenolpyruvate + H+ | cytosol | 2.7.1.40 | SGGB_RS05145 | -
rxn00459_c0: 2-phospho-D-glycerate hydro-lyase (phosphoenolpyruvate-forming) | 2-Phospho-D-glycerate <=> H2O + Phosphoenolpyruvate | cytosol | 4.2.1.11 | SGGB_RS07470 | -
rxn03482_c0: Salicin 6-phosphate glucohydrolase | H2O + Salicin-6P => beta-D-Glucose 6-phosphate + Saligenin | cytosol | 3.2.1.86 | SGGB_RS05305 and SGGB_RS08375 and SGGB_RS05210 and SGGB_RS06195 and SGGB_RS02435 and SGGB_RS06275 and SGGB_RS09385 | -
rxn02380_c0: beta-D-Glucose 6-phosphate ketol-isomerase | beta-D-Glucose 6-phosphate <=> D-fructose-6-phosphate | cytosol | 5.3.1.9 | SGGB_RS10600 | -
rxn01169_c0: ATP:beta-D-glucose 6-phosphotransferase | ATP + beta-D-Glucose <=> ADP + H+ + beta-D-Glucose 6-phosphate | cytosol | 2.7.1.1, 2.7.1.2 | SGGB_RS03105 | -
rxn01977_c0: alpha-D-Glucose 6-phosphate ketol-isomerase | D-glucose-6-phosphate <=> beta-D-Glucose 6-phosphate | cytosol | 5.1.3.15, 5.3.1.9 | SGGB_RS10600 | -
rxn00781_c0: D-Glyceraldehyde-3-phosphate:NAD+ oxidoreductase(phosphorylating) | NAD + Phosphate + Glyceraldehyde3-phosphate <=> NADH + H+ + 1,3-Bisphospho-D-glycerate | cytosol | 1.2.1.12, 1.2.1.59 | SGGB_RS10090 | -
rxn01100_c0: ATP:3-phospho-D-glycerate 1-phosphotransferase | ATP + 3-Phosphoglycerate <=> ADP + 1,3-Bisphospho-D-glycerate | cytosol | 2.7.2.3 | SGGB_RS10085 | -
rxn00499_c0: (S)-Lactate:NAD+ oxidoreductase | NAD + L-Lactate <=> NADH + Pyruvate + H+ | cytosol | 1.1.1.27 | SGGB_RS06950 and SGGB_RS05835 and SGGB_RS10285 | -
rxn00011_c0: pyruvate:thiamin diphosphate acetaldehydetransferase (decarboxylating) | Pyruvate + TPP + H+ => CO2 + 2-Hydroxyethyl-ThPP | cytosol | 1.2.4.1, 2.2.1.6, 4.1.1.1 | (SGGB_RS01905 and SGGB_RS01900) or SGGB_RS04380 | -
rxn00747_c0: D-glyceraldehyde-3-phosphate aldose-ketose-isomerase | Glyceraldehyde3-phosphate <=> Glycerone-phosphate | cytosol | 5.3.1.1 | SGGB_RS07735 | -
rxn08615_c0: glycogen synthase (ADPGlc) | ADPglucose + glycogen(n-1) <=> ADP + Glycogen | cytosol | 2.4.1.21 | SGGB_RS04110 | -
rxn01871_c0: acetyl-CoA:enzyme N6-(dihydrolipoyl)lysine S-acetyltransferase | Acetyl-CoA + Dihydrolipoamide <=> CoA + S-Acetyldihydrolipoamide | cytosol | 2.3.1.12 | SGGB_RS04525 | -
rxn03481_c0: Arbutin 6-phosphate glucohydrolase | H2O + Arbutin-6P => Quinol + beta-D-Glucose 6-phosphate | cytosol | 3.2.1.86 | SGGB_RS05305 and SGGB_RS08375 and SGGB_RS05210 and SGGB_RS06195 and SGGB_RS02435 and SGGB_RS06275 and SGGB_RS09385 | -
rxn01106_c0: 2-Phospho-D-glycerate 2,3-phosphomutase | 2-Phospho-D-glycerate <=> 3-Phosphoglycerate | cytosol | 5.4.2.1, 5.4.2.11, 5.4.2.12 | SGGB_RS03395 | -
rxn00543_c0: Ethanol:NAD+ oxidoreductase | NAD + Ethanol <=> NADH + H+ + Acetaldehyde | cytosol | 1.1.1.1, 1.1.1.71 | SGGB_RS01500 and SGGB_RS09775 | -
rxn00704_c0: alpha-D-Glucose 1-phosphate 1,6-phosphomutase | Glucose-1-phosphate <=> D-glucose-6-phosphate | cytosol | 5.4.2.2, 5.4.2.5 | SGGB_RS05805 | -
rxn01171_c0: D-glucose 1-epimerase | D-Glucose <=> beta-D-Glucose | cytosol | 5.1.3.3 | SGGB_RS00860 | -
rxn00779_c0: D-glyceraldehyde 3-phosphate:NADP+ oxidoreductase | H2O + NADP + Glyceraldehyde3-phosphate => NADPH + 2 H+ + 3-Phosphoglycerate | cytosol | 1.2.1.9 | SGGB_RS03915 | -

Genes: SGGB_RS03920, SGGB_RS05145, SGGB_RS05305, SGGB_RS08375, SGGB_RS05210, SGGB_RS06195, SGGB_RS02435, SGGB_RS06275, SGGB_RS09385, SGGB_RS10090, SGGB_RS10600, SGGB_RS06950, SGGB_RS05835, SGGB_RS10285, SGGB_RS07735, SGGB_RS04110, SGGB_RS04525, SGGB_RS03105, SGGB_RS10085, SGGB_RS03395, SGGB_RS01500, SGGB_RS09775, SGGB_RS01905, SGGB_RS01900, SGGB_RS04380, SGGB_RS07470, SGGB_RS05805, SGGB_RS00860, SGGB_RS03915